Glycolysis / Gluconeogenesis - Spiroplasma mirum ATCC 29335
KEGG pathway smir00010
Organism: Spiroplasma mirum ATCC 29335 (Prokaryotes > Bacteria > Mycoplasmatota > Spiroplasma)
Genes are placed on KEGG's reference pathway by orthology. The organism may not use every step.
Class: Metabolism > Carbohydrate metabolism

[Glycolysis, core module involving three-carbon compounds (module M00002, complete in this genome)]
(1) Glycerone phosphate <=> D-Glyceraldehyde 3-phosphate. D-Glyceraldehyde 3-phosphate <=> Glycerone phosphate (R01015, EC 5.3.1.1). Catalysed by triosephosphate isomerase (TIM): SMM_1013.
(2) D-Glyceraldehyde 3-phosphate <=> 3-Phospho-D-glyceroyl phosphate. D-Glyceraldehyde 3-phosphate + Orthophosphate + NAD+ <=> 3-Phospho-D-glyceroyl phosphate + NADH + H+ (R01061, EC 1.2.1.12). Catalysed by glyceraldehyde 3-phosphate dehydrogenase (phosphorylating): gapA (SMM_1002).
(3) 3-Phospho-D-glyceroyl phosphate <=> 3-Phospho-D-glycerate. ATP + 3-Phospho-D-glycerate <=> ADP + 3-Phospho-D-glyceroyl phosphate (R01512, EC 2.7.2.3). Catalysed by phosphoglycerate kinase: SMM_1019.
(4) 3-Phospho-D-glycerate <=> 2-Phospho-D-glycerate. 2-Phospho-D-glycerate <=> 3-Phospho-D-glycerate (R01518, EC 5.4.2.12). Catalysed by 2,3-bisphosphoglycerate-independent phosphoglycerate mutase: SMM_0890.
(5) 2-Phospho-D-glycerate <=> Phosphoenolpyruvate. 2-Phospho-D-glycerate <=> Phosphoenolpyruvate + H2O (R00658, EC 4.2.1.11). Catalysed by enolase 1/2/3: SMM_0927.
(6) Phosphoenolpyruvate => Pyruvate. ATP + Pyruvate <=> ADP + Phosphoenolpyruvate (R00200, EC 2.7.1.40). Catalysed by pyruvate kinase: SMM_0692.

[Pyruvate oxidation, pyruvate => acetyl-CoA (module M00307, complete in this genome)]
(1) Pyruvate + Thiamin diphosphate => 2-(alpha-Hydroxyethyl)thiamine diphosphate. Pyruvate + Thiamin diphosphate <=> 2-(alpha-Hydroxyethyl)thiamine diphosphate + CO2 (R00014, EC 1.2.4.1). Catalysed by pyruvate dehydrogenase E1 component subunit alpha: pdhA (SMM_0325); pyruvate dehydrogenase E1 component subunit beta: pdhB (SMM_0326).
(2) 2-(alpha-Hydroxyethyl)thiamine diphosphate + Enzyme N6-(lipoyl)lysine <=> [Dihydrolipoyllysine-residue acetyltransferase] S-acetyldihydrolipoyllysine + Thiamin diphosphate (R03270, EC 1.2.4.1). Catalysed by pyruvate dehydrogenase E1 component subunit alpha: pdhA; pyruvate dehydrogenase E1 component subunit beta: pdhB.
(3) [Dihydrolipoyllysine-residue acetyltransferase] S-acetyldihydrolipoyllysine <=> Acetyl-CoA + Enzyme N6-(dihydrolipoyl)lysine. Acetyl-CoA + Enzyme N6-(dihydrolipoyl)lysine <=> CoA + [Dihydrolipoyllysine-residue acetyltransferase] S-acetyldihydrolipoyllysine (R02569, EC 2.3.1.12). Catalysed by pyruvate dehydrogenase E2 component (dihydrolipoyllysine-residue acetyltransferase): aceF (SMM_0327).
  Alternative to steps 1-3: Pyruvate => Acetyl-CoA. Pyruvate + CoA + NAD+ <=> Acetyl-CoA + CO2 + NADH + H+ (R00209, EC 1.2.1.104). Catalysed by pyruvate dehydrogenase E1 component subunit alpha: pdhA; pyruvate dehydrogenase E1 component subunit beta: pdhB; dihydrolipoyl dehydrogenase: lpdA (SMM_0328); pyruvate dehydrogenase E2 component (dihydrolipoyllysine-residue acetyltransferase): aceF.
(4) Enzyme N6-(dihydrolipoyl)lysine <=> Enzyme N6-(lipoyl)lysine. Enzyme N6-(dihydrolipoyl)lysine + NAD+ <=> Enzyme N6-(lipoyl)lysine + NADH + H+ (R07618, EC 1.8.1.4). Catalysed by dihydrolipoyl dehydrogenase: lpdA.

[Glycolysis (Embden-Meyerhof pathway), glucose => pyruvate (module M00001, partly present)]
(1) alpha-D-Glucose => alpha-D-Glucose 6-phosphate. Reaction R01786 or R02189 or R09085. No gene is listed for this step.
(2) alpha-D-Glucose 6-phosphate <=> D-Fructose 6-phosphate (R13199, EC 5.3.1.9). Catalysed by glucose-6-phosphate isomerase: gpi (SMM_0253).
(3) D-Fructose 6-phosphate => D-Fructose 1,6-bisphosphate. ATP + D-Fructose 6-phosphate <=> ADP + D-Fructose 1,6-bisphosphate (R00756, EC 2.7.1.11). Catalysed by 6-phosphofructokinase 1: SMM_0693.
(4) D-Fructose 1,6-bisphosphate <=> Glycerone phosphate + D-Glyceraldehyde 3-phosphate (R01068, EC 4.1.2.13). Catalysed by fructose-bisphosphate aldolase, class II: fbaA2 (SMM_1170).
(5) Glycerone phosphate <=> D-Glyceraldehyde 3-phosphate. Reaction R01015 (SMM_1013), as in step 1 of module M00002.
(6) D-Glyceraldehyde 3-phosphate <=> 3-Phospho-D-glyceroyl phosphate. Reaction R01061 (gapA), as in step 2 of module M00002.
(7) 3-Phospho-D-glyceroyl phosphate <=> 3-Phospho-D-glycerate. Reaction R01512 (SMM_1019), as in step 3 of module M00002.
(8) 3-Phospho-D-glycerate <=> 2-Phospho-D-glycerate. Reaction R01518 (SMM_0890), as in step 4 of module M00002.
(9) 2-Phospho-D-glycerate <=> Phosphoenolpyruvate. Reaction R00658 (SMM_0927), as in step 5 of module M00002.
(10) Phosphoenolpyruvate => Pyruvate. Reaction R00200 (SMM_0692), as in step 6 of module M00002.

[Further reactions]
  D-Fructose 1,6-bisphosphate => D-Fructose 6-phosphate. D-Fructose 1,6-bisphosphate + H2O <=> D-Fructose 6-phosphate + Orthophosphate (R00762, EC 3.1.3.11). Catalysed by fructose-1,6-bisphosphatase II: glpX (SMM_0150).
  alpha-D-Glucose 6-phosphate <=> beta-D-Glucose 6-phosphate (R02739, EC 5.3.1.9). Catalysed by glucose-6-phosphate isomerase: gpi.
  alpha-D-Glucose 6-phosphate <=> beta-D-Fructose 6-phosphate (R02740, EC 5.3.1.9). Catalysed by glucose-6-phosphate isomerase: gpi.
  D-Glyceraldehyde 3-phosphate => 3-Phospho-D-glycerate. D-Glyceraldehyde 3-phosphate + NADP+ + H2O <=> 3-Phospho-D-glycerate + NADPH + H+ (R01058, EC 1.2.1.9). Catalysed by glyceraldehyde-3-phosphate dehydrogenase (NADP+): gapN (SMM_0421).
  D-Glucose 1-phosphate <=> alpha-D-Glucose 6-phosphate (R00959, EC 5.4.2.2). Catalysed by phosphoglucomutase: SMM_0981.
  D-Glucose => alpha-D-Glucose 6-phosphate. Protein N(pi)-phospho-L-histidine + D-Glucose <=> Protein histidine + alpha-D-Glucose 6-phosphate (R02738, EC 2.7.1.199). Catalysed by sugar PTS system EIIA component: SMM_1076; glucose PTS system EIICB or EIICBA component: SMM_1038, SMM_0967.
  Salicin => Salicin 6-phosphate. Protein N(pi)-phospho-L-histidine + Salicin <=> Protein histidine + Salicin 6-phosphate (R04394, EC 2.7.1.-). Catalysed by sugar PTS system EIIA component: SMM_1076.
  Arbutin => Arbutin 6-phosphate. Protein N(pi)-phospho-L-histidine + Arbutin <=> Protein histidine + Arbutin 6-phosphate (R05132, EC 2.7.1.-). Catalysed by sugar PTS system EIIA component: SMM_1076.

[Modules complete in this genome]
  Glycolysis, core module involving three-carbon compounds (M00002)
  Pyruvate oxidation, pyruvate => acetyl-CoA (M00307)
